Fructose and mannose metabolism in Chlamydia trachomatis serovar E (strain Sweden2)
Subsystem of Path2Models BMID000000142544, a genome-scale metabolic model of Chlamydia trachomatis serovar E (strain Sweden2). It holds 7 reactions and 9 genes.
The model assigns no subsystems; reactions are grouped by the KEGG pathway of their KEGG reaction, so a group may be only a fragment of its pathway. Arrows are two-way because the pipeline did not curate directions.

1. D-fructose-1,6-bisphosphate D-glyceraldehyde-3-phosphate-lyase (glycerone-phosphate-forming), EC 4.1.2.13
   D-fructofuranose 1,6-bisphosphate(4-) <=> D-glyceraldehyde 3-phosphate + glycerone phosphate  (intracellular)
   Genes: SW2_2161 or MetaCyc_GJU4_226_MONOMER

2. D-glyceraldehyde-3-phosphate aldose-ketose-isomerase, EC 5.3.1.1
   glycerone phosphate <=> D-glyceraldehyde 3-phosphate  (intracellular)
   Genes: SW2_3311 or MetaCyc_GJU4_346_MONOMER

3. D-Fructose 1-phosphate D-glyceraldehyde-3-phosphate-lyase, EC 4.1.2.13
   D-glyceraldehyde + glycerone phosphate <=> D-fructofuranose 1-phosphate(2-)  (intracellular)
   Genes: SW2_2161 or MetaCyc_GJU4_226_MONOMER

4. ATP:D-fructose-6-phosphate 1-phosphotransferase, EC 2.7.1.11
   H(+) + D-fructofuranose 1,6-bisphosphate(4-) + ADP <=> ATP + beta-D-fructofuranose 6-phosphate(2-)  (intracellular)
   Genes: SW2_2061

5. diphosphate:D-fructose-6-phosphate 1-phosphotransferase, EC 2.7.1.90
   H(+) + D-fructofuranose 1,6-bisphosphate(4-) + phosphate <=> diphosphate(3-) + beta-D-fructofuranose 6-phosphate(2-)  (intracellular)
   Genes: SW2_2081 or SW2_2061 or MetaCyc_GJU4_214_MONOMER or MetaCyc_GJU4_216_MONOMER

6. D-Fructose-1,6-bisphosphate 1-phosphohydrolase, EC 3.1.3.11
   H2O + D-fructofuranose 1,6-bisphosphate(4-) <=> beta-D-fructofuranose 6-phosphate(2-) + phosphate  (intracellular)
   Genes: SW2_2061

7. D-mannose 6-phosphate 1,6-phosphomutase, EC 5.4.2.8
   alpha-D-mannose 1-phosphate(2-) <=> D-mannopyranose 6-phosphate(2-)  (intracellular)
   Genes: SW2_2971

Genes: SW2_2161, MetaCyc_GJU4_226_MONOMER, SW2_3311, MetaCyc_GJU4_346_MONOMER, SW2_2061, SW2_2971, SW2_2081, MetaCyc_GJU4_214_MONOMER, MetaCyc_GJU4_216_MONOMER